A KEGG organism pathway
Organism: Winmispira thermophila DSM 6578 (Prokaryotes > Bacteria > Spirochaetota > Winmispira)
Genes are placed on KEGG's reference pathway by orthology. The organism may not use every step.

Reactions
* UDP-glucose <=> UDP-glucuronate. UDP-glucose + H2O + 2 NAD+ <=> UDP-glucuronate + 2 NADH + 2 H+ (R00286, EC 1.1.1.22). Catalysed by UDPglucose 6-dehydrogenase: Spith_0011.
* D-Xylulose <=> D-Xylulose 5-phosphate. ATP + D-Xylulose <=> ADP + D-Xylulose 5-phosphate (R01639, EC 2.7.1.17). Catalysed by xylulokinase: Spith_0123, Spith_0825.
* Digalacturonate => D-Galacturonate. Digalacturonate + H2O <=> 2 D-Galacturonate (R07413, EC 3.2.1.67). Catalysed by galacturan 1,4-alpha-galacturonidase: Spith_1353.
* D-Glucose 1-phosphate => UDP-glucose. UTP + D-Glucose 1-phosphate <=> Diphosphate + UDP-glucose (R00289, EC 2.7.7.9). Catalysed by UTP--glucose-1-phosphate uridylyltransferase: Spith_0089.
* D-Glucuronate <=> D-Fructuronate (R01482, EC 5.3.1.12). Catalysed by glucuronate isomerase: Spith_0417.
* D-Mannonate <=> 2-Dehydro-3-deoxy-D-gluconate. D-Mannonate <=> 2-Dehydro-3-deoxy-D-gluconate + H2O (R05606, EC 4.2.1.8). Catalysed by mannonate dehydratase: Spith_0580.
* D-Galacturonate <=> D-Tagaturonate (R01983, EC 5.3.1.12). Catalysed by glucuronate isomerase: Spith_0417.
* L-Gulonate <=> D-Fructuronate. L-Gulonate + NAD+ <=> D-Fructuronate + NADH + H+ (R10848, EC 1.1.1.380). Catalysed by L-gulonate 5-dehydrogenase: Spith_0616.
* D-Xylose <=> D-Xylulose (R01432, EC 5.3.1.5). Catalysed by xylose isomerase: Spith_1689.
* 5-Dehydro-4-deoxy-D-glucuronate <=> (4S)-4,6-Dihydroxy-2,5-dioxohexanoate (R04383, EC 5.3.1.17). Catalysed by 4-deoxy-L-threo-5-hexosulose-uronate ketol-isomerase: Spith_0377.
* 4-Deoxy-L-threo-hex-4-enopyranuronate <=> 5-Dehydro-4-deoxy-D-glucuronate (R13196, EC 4.2.99.25). Catalysed by unsaturated pyranuronate lyase: Spith_1486.
* 2-Dehydro-3-deoxy-D-gluconate <=> (4S)-4,6-Dihydroxy-2,5-dioxohexanoate. 2-Dehydro-3-deoxy-D-gluconate + NAD+ <=> (4S)-4,6-Dihydroxy-2,5-dioxohexanoate + NADH + H+ (R01542, EC 1.1.1.127). Catalysed by 2-dehydro-3-deoxy-D-gluconate 5-dehydrogenase: Spith_0378.
* D-Tagaturonate <=> D-Fructuronate (R11624, EC 5.1.2.7). Catalysed by tagaturonate epimerase: Spith_0401.
* D-Ribulose 5-phosphate <=> D-Xylulose 5-phosphate (R01529, EC 5.1.3.1). Catalysed by ribulose-phosphate 3-epimerase: Spith_1725.
* D-Arabinose <=> D-Ribulose (R01577, EC 5.3.1.3). Catalysed by L-fucose/D-arabinose isomerase: Spith_0427.
* D-Ribulose <=> D-Ribulose 5-phosphate. ATP + D-Ribulose <=> ADP + D-Ribulose 5-phosphate (R01526, EC 2.7.1.16). Catalysed by L-ribulokinase: Spith_2096.
* L-Arabinose <=> L-Ribulose (R01761, EC 5.3.1.4). Catalysed by L-arabinose isomerase: Spith_2095.
* L-Ribulose <=> L-Ribulose 5-phosphate. ATP + L-Ribulose <=> ADP + L-Ribulose 5-phosphate (R02439, EC 2.7.1.16). Catalysed by L-ribulokinase: Spith_2096.
* L-Ribulose 5-phosphate <=> D-Xylulose 5-phosphate (R05850, EC 5.1.3.4). Catalysed by L-ribulose-5-phosphate 4-epimerase: Spith_2094.

This pathway is Pentose and glucuronate interconversions - Winmispira thermophila DSM 6578.
KEGG pathway stq00040
Class: Metabolism > Carbohydrate metabolism
